One subsystem of GCF_964063355.1_Latilactobacillus_curvatus_CIRM-BIA2781_protein_gapfilled_noO2_appliedMedium (Shinzen31/models_gapfilled), a genome-scale metabolic model of an organism or community that the file does not name: 8 reactions and 6 genes.
The model file names no subsystems; reactions are grouped by the subsystem or pathway that their identifiers have in BiGG, VMH, KEGG or MetaCyc, so a group may be only a fragment of its pathway.

1. 5,6,7,8-Tetrahydrofolate:NADP+ oxidoreductase, EC 1.5.1.3
   NADP + Tetrahydrofolate <=> Dihydrofolate + NADPH + H+  (cytosol)
   Genes: WP_004270296.1

2. Dihydrofolate:NADP+ oxidoreductase, EC 1.5.1.3
   NADP + Dihydrofolate <=> Folate + NADPH + H+  (cytosol)
   Genes: WP_004270296.1

3. Formate:tetrahydrofolate ligase (ADP-forming), EC 6.3.4.3
   ATP + Formate + Tetrahydrofolate => ADP + Phosphate + 10-Formyltetrahydrofolate  (cytosol)
   Genes: WP_056967149.1

4. 5,10-Methenyltetrahydrofolate 5-hydrolase(decyclizing), EC 3.5.4.9
   5-10-Methenyltetrahydrofolate + H2O <=> 10-Formyltetrahydrofolate + H+  (cytosol)
   Genes: WP_148484753.1

5. rxn03005, EC 2.1.2.2
   2 H+ + Tetrahydrofolate + N-Formyl-GAR <=> GAR + H2O + 5-10-Methenyltetrahydrofolate  (cytosol)
   Genes: WP_089542263.1

6. S-Aminomethyldihydrolipoylprotein:(6S)-tetrahydrofolate aminomethyltransferase (ammonia-forming), EC 2.1.2.10
   H2O + 5-10-Methenyltetrahydrofolate <=> 5-Formyltetrahydrofolate + H+  (cytosol)
   Genes: WP_004269995.1

7. 5-Formyltetrahydrofolate cyclo-ligase (ADP-forming), EC 6.3.3.2
   ATP + 5-Formyltetrahydrofolate => ADP + Phosphate + 5-10-Methenyltetrahydrofolate  (cytosol)
   Genes: WP_004265360.1

8. 5,10-methylenetetrahydrofolate:NADP+ oxidoreductase, EC 1.5.1.5
   NADP + 5-10-Methylenetetrahydrofolate <=> NADPH + 5-10-Methenyltetrahydrofolate  (cytosol)
   Genes: WP_148484753.1

Subsystem: One carbon pool by folate